AGORA2 Streptococcus agalactiae GB00919: Nucleotide sugar metabolism
Organism: Streptococcus agalactiae GB00919
4 reactions and 9 genes.

1. CDP-3,6-dideoxy-D-glucose 2-epimerase (DDOGE)
   CDP-3,6-dideoxy-D-glucose <=> CDP-3,6-dideoxy-D-mannose  (cytosol)
   Genes: SAG0358_RS0108885 or WP_000717641.1

2. Glucose-1-Phosphate Thymidylyltransferase (G1PTT), EC 2.7.7.24
   dTTP + D-Glucose 1-phosphate + H+ => dTDP-glucose(2-) + Diphosphate  (cytosol)
   Genes: rfbA [WP_000676112.1] or SAG0358_RS0102370

3. DTDPglucose 4, 6-Dehydratase (TDPGDH), EC 4.2.1.46
   dTDP-glucose(2-) => dTDP-4-dehydro-6-deoxy-alpha-D-glucose(2-) + H2O  (cytosol)
   Genes: WP_000134281.1 or SAG0358_RS0108340 or SAG0358_RS0102360

4. ATP:D-ribose-5-phosphate 1-phosphotransferase (R5PPT)
   ATP + alpha-D-Ribose 5-phosphate <=> ADP + H+ + D-Ribose 1,5-bisphosphate  (cytosol)
   Genes: SAG0358_RS0111480 or QOR44_RS05390 [WP_000068109.1]

Genes: SAG0358_RS0108885, WP_000717641.1, rfbA, SAG0358_RS0102370, SAG0358_RS0111480, QOR44_RS05390, WP_000134281.1, SAG0358_RS0108340, SAG0358_RS0102360